Cardiolipin Biosynthesis CL(i-12:0/i-18:0/i-15:0/a-17:0)[rac] (PW481038)

Organism: Homo sapiens
Category: Metabolic

Reactions among these elements
1. Dihydroxyacetone phosphate + NADH => Glycerol 3-phosphate + NAD; enzyme: Glycerol-3-phosphate dehydrogenase [NAD(+)], cytoplasmic (GPD1)
2. Isododecanoyl-CoA + Glycerol 3-phosphate => Coenzyme A + LysoPA(i-12:0/0:0); enzyme: Glycerol-3-phosphate acyltransferase (GPAM)
3. LysoPA(i-12:0/0:0) + Isooctadecanoyl-CoA => PA(i-12:0/i-18:0) + Coenzyme A; enzyme: 1-Acyl-sn-glycerol-3-phosphate acyltransferase epsilon (AGPAT5)
4. Cytidine triphosphate + PA(i-12:0/i-18:0) => Pyrophosphate + CDP-DG(i-12:0/i-18:0); enzyme: Phosphatidate cytidylyltransferase 2 (CDS2)
5. CDP-DG(i-12:0/i-18:0) + Glycerol 3-phosphate => PGP(i-12:0/i-18:0) + Cytidine monophosphate; enzyme: CDP-diacylglycerol--glycerol-3-phosphate 3-phosphatidyltransferase, mitochondrial (PGS1)

Proteins
Glycerol-3-phosphate dehydrogenase [NAD(+)], cytoplasmic (GPD1, P21695); 1-Acyl-sn-glycerol-3-phosphate acyltransferase epsilon (AGPAT5, Q9NUQ2); Phosphatidate cytidylyltransferase 2 (CDS2, O95674); CDP-diacylglycerol--glycerol-3-phosphate 3-phosphatidyltransferase, mitochondrial (PGS1, Q32NB8); Phosphatidylglycerophosphatase and protein-tyrosine phosphatase 1 (PTPMT1, Q8WUK0); Cardiolipin synthase (CRLS1, Q9UJA2); Glycerol-3-phosphate acyltransferase

Genes in the diagram
GPAM

Metabolites
CDP-DG(i-12:0/i-18:0); CDP-DG(i-15:0/a-17:0); Coenzyme A; Cytidine monophosphate; Cytidine triphosphate; Dihydroxyacetone phosphate; Glycerol 3-phosphate; Hydrogen Ion; Isododecanoyl-CoA; Isooctadecanoyl-CoA; LysoPA(i-12:0/0:0); NAD; NADH; PA(i-12:0/i-18:0); PG(16:0/16:0); PGP(i-12:0/i-18:0); Phosphate; Pyrophosphate; Water

Summary
Cardiolipin (CL) is an important component of the inner mitochondrial membrane where it constitutes about 20% of the total lipid composition. It is essential for the optimal function of numerous enzymes that are involved in mitochondrial energy metabolism (Wikipedia). Cardiolipin biosynthesis occurs mainly in the mitochondria, but there also exists an alternative synthesis route for CDP-diacylglycerol that takes place in the endoplasmic reticulum. This second route may supplement this pathway. All membrane-localized enzymes are coloured dark green in the image. First, dihydroxyacetone phosphate (or glycerone phosphate) from glycolysis is used by the cytosolic enzyme glycerol-3-phosphate dehydrogenase [NAD(+)] to synthesize sn-glycerol 3-phosphate. Second, the mitochondrial outer membrane enzyme glycerol-3-phosphate acyltransferase esterifies an acyl-group to the sn-1 position of sn-glycerol 3-phosphate to form 1-acyl-sn-glycerol 3-phosphate (lysophosphatidic acid or LPA). Third, the enzyme 1-acyl-sn-glycerol-3-phosphate acyltransferase converts LPA into phosphatidic acid (PA or 1,2-diacyl-sn-glycerol 3-phosphate) by esterifying an acyl-group to the sn-2 position of the glycerol backbone. PA is then transferred to the inner mitochondrial membrane to continue cardiolipin synthesis. Fourth, magnesium-dependent phosphatidate cytidylyltransferase catalyzes the conversion of PA into CDP-diacylglycerol. Fifth, CDP-diacylglycerol--glycerol-3-phosphate 3-phosphatidyltransferase synthesizes phosphatidylglycerophosphate (PGP). Sixth, phosphatidylglycerophosphatase and protein-tyrosine phosphatase dephosphorylates PGP to form phosphatidylglycerol (PG). Last, cardiolipin synthase catalyzes the synthesis of cardiolipin by transferring a phosphatidyl group from a second CDP-diacylglycerol to PG. It requires a divalent metal cation cofactor.

References
PMID 16678169, PMID 21173190, PMID 22409430, PMID 18238778, PMID 16460752